Pathway: Aminobenzoate degradation - Pseudomonas monteilii SB3101
KEGG pathway pmot00627
Organism: Pseudomonas monteilii SB3101 (Prokaryotes > Bacteria > other Gammaproteobacteria > Pseudomonas)
Genes are placed on KEGG's reference pathway by orthology. The organism may not use every step.
Class: Metabolism > Xenobiotics biodegradation and metabolism

## Reactions
- Phenol => 4-Hydroxybenzoate. 4-Hydroxybenzoate <=> Phenol + CO2 (R01238, EC 4.1.1.61). Catalysed by flavin prenyltransferase: X970_01155.
- Crotonoyl-CoA => (S)-3-Hydroxybutanoyl-CoA. (S)-3-Hydroxybutanoyl-CoA <=> Crotonoyl-CoA + H2O (R03026, EC 4.2.1.17). Catalysed by enoyl-CoA hydratase: X970_06955, X970_12415.
- Benzamide => Benzoate. Benzamide + H2O <=> Benzoate + Ammonia (R05590, EC 3.5.1.4). Catalysed by amidase: X970_13100, X970_13930.
